Lysine metabolism in Streptococcus agalactiae GB00084
Subsystem of AGORA2 Streptococcus agalactiae GB00084, a genome-scale metabolic model of Streptococcus agalactiae GB00084, version 2.01. It holds 6 reactions and 6 genes.

1. Lysine biosynthesis AAA pathway 2/AcetylCoA to Lysine
   N2-Acetyl-L-aminoadipyl-delta-phosphate + Nicotinamide adenine dinucleotide phosphate - reduced => N2-Acetyl-L-aminoadipate semialdehyde + Nicotinamide adenine dinucleotide phosphate + hydrogenphosphate  (cytosol)
   Genes: SAG0308_RS117200 or WP_000542450.1

2. Acetyl-L,L-diaminopimelate aminotransferase, EC 2.6.1.-
   2-Oxoglutarate + N6-Acetyl-LL-2,6-diaminoheptanedioate <=> N Acetyl L 2 amino 6 oxopimelate + L-glutamate  (cytosol)
   Genes: 1154899.3.428.peg or 1154899.3.429.peg

3. N2-(D-1-carboxylethyl)-L-lysine:NADP+ oxidoreductase (L-lysine-forming)
   Water + Lysopine + Nicotinamide adenine dinucleotide phosphate <=> proton + L-lysine + Nicotinamide adenine dinucleotide phosphate - reduced + Pyruvate  (cytosol)
   Genes: SAG0308_RS115320 or WP_001865901.1

4. dihydrodipicolinate synthase, EC 4.3.3.7
   L-Aspartate 4-semialdehyde + Pyruvate => 2,3-Dihydrodipicolinate + 2 Water + proton  (cytosol)

5. dihydrodipicolinate reductase (NADPH), EC 1.3.1.26
   2,3-Dihydrodipicolinate + proton + Nicotinamide adenine dinucleotide phosphate - reduced => Nicotinamide adenine dinucleotide phosphate + 2,3,4,5-Tetrahydrodipicolinate  (cytosol)

6. 2,3,4,5-Tetrahydrodipicolinate conversion to L-2-Amino-6-oxopimelate (spontaneous)
   Water + proton + 2,3,4,5-Tetrahydrodipicolinate => L-2-Amino-6-oxopimelate  (cytosol)

Genes: SAG0308_RS117200, WP_000542450.1, 1154899.3.428.peg, 1154899.3.429.peg, SAG0308_RS115320, WP_001865901.1